One subsystem of AGORA2 Staphylococcus aureus subsp aureus 21333, a genome-scale metabolic model of Staphylococcus aureus subsp aureus 21333, version 2.01: 5 reactions and 4 genes.

1. Propanoate:CoA ligase (AMP-forming) irreversible
   ATP + proton + Propionate => Propinol adenylate + Diphosphate  (cytosol)
   Genes: SA21333_RS05520

2. Propinol Adenylate:Coa Ligase (AMP-Forming) Ec:6.2.1.17 Ec:6.2.1.1
   Propinol adenylate + Coenzyme A <=> AMP + proton + Propanoyl-CoA  (cytosol)
   Genes: SA21333_RS05520

3. ATP:(R)-Glycerate 3-Phosphotransferase Ec:2.7.1.31
   ATP + D-glycerate => 3-Phospho-D-glycerate + ADP + proton  (cytosol)
   Genes: SA21333_RS14085 or SA21333_RS09360

4. Isocitrate:NADP+ Oxidoreductase (Decarboxylating) Ec:1.1.1.42
   Isocitrate + Nicotinamide adenine dinucleotide phosphate <=> oxalatosuccinate(3-) + proton + Nicotinamide adenine dinucleotide phosphate - reduced  (cytosol)
   Genes: SA21333_RS05325

5. Oxalosuccinate:NADP+ Oxidoreductase (Decarboxylating) Ec:1.1.1.42
   oxalatosuccinate(3-) + proton => 2-Oxoglutarate + Carbon dioxide  (cytosol)
   Genes: SA21333_RS05325

Genes: SA21333_RS05325, SA21333_RS05520, SA21333_RS14085, SA21333_RS09360

Subsystem: Unassigned